Transport, Outer Membrane in Actinomyces oris T14V
Subsystem of EMBL GEMs Actinomyces oris T14V, a genome-scale metabolic model of Actinomyces oris T14V. It holds 6 reactions and 1 gene.
The model file names no subsystems; reactions are grouped by the subsystem or pathway that their identifiers have in BiGG, VMH, KEGG or MetaCyc, so a group may be only a fragment of its pathway.

1. 1,4-alpha-D-glucan transport via diffusion (extracellular to periplasm) irreversible (14GLUCANtexi), EC 2.4.1.161
   1,4-alpha-D-glucan [extracellular space] -> 1,4-alpha-D-glucan [periplasm]

2. Fatty acid (dodecanoate) transport via facilitated irreversible diffusion (extracellular to periplasm) (DDCAtexi)
   Dodecanoate (n-C12:0) [extracellular space] -> Dodecanoate (n-C12:0) [periplasm]

3. Fe-enterobactin transport via ton system (extracellular) (FEENTERtonex)
   Fe-enterobactin [extracellular space] + H+ [periplasm] -> H+ [cytosol] + Fe-enterobactin [periplasm]

4. Guanine transport via diffusion (extracellular to periplasm) (GUAtex)
   Guanine [extracellular space] <-> Guanine [periplasm]
   Genes: WP_081093121.1

5. Salmochelin S4 Fe III transport via ton system extracellular (SALCHS4FEtonex)
   H+ [periplasm] + Salmochelin-S4-Fe-III [extracellular space] -> H+ [cytosol] + Salmochelin-S4-Fe-III [periplasm]

6. Toluene  outer membrane porin transport (TOLtex)
   Toluene [extracellular space] <-> Toluene [periplasm]
   Genes: WP_081093121.1